enterobactin biosynthesis in an organism or community that the file does not name
Subsystem of bin_026 (David-Lee86/min-com-choc), a genome-scale metabolic model of an organism or community that the file does not name. It holds 8 reactions and 8 genes.

1. rxn00418 (ENTF-RXN)
   L-serine + ATP + H+ -> (L-seryl)adenylate + diphosphate  (cytosol)

2. RXN-15890
   a holo-[EntF L-seryl-carrier protein] + (L-seryl)adenylate -> a seryl-[EntF L-seryl-carrier protein] + AMP + H+  (cytosol)

3. RXN-15891
   a 2,3-dihydroxybenzoyl-[EntB aryl-carrier protein] + a seryl-[EntF L-seryl-carrier protein] -> a holo-[EntB aryl-carrier protein] + an N-(2,3-dihydroxybenzoyl)-seryl-[EntF L-seryl-carrier protein] + H+  (cytosol)

4. enterochelin synthase (ENTG-RXN)
   3 an N-(2,3-dihydroxybenzoyl)-seryl-[EntF L-seryl-carrier protein] -> enterobactin + 3 a holo-[EntF L-seryl-carrier protein]  (cytosol)

5. RXN0-6442
   (2,3-dihydroxybenzoyl)adenylate + a holo-[EntB aryl-carrier protein] -> a 2,3-dihydroxybenzoyl-[EntB aryl-carrier protein] + AMP + H+  (cytosol)

6. ATP:2,3-dihydroxybenzoate adenylyltransferase (DHBAMPLIG-RXN)
   ATP + 2,3-dihydroxybenzoate + H+ -> (2,3-dihydroxybenzoyl)adenylate + diphosphate  (cytosol)

7. holo-[acyl-carrier-protein] synthase (ENTDB-RXN)
   an apo-[EntB aryl-carrier protein] + CoA -> a holo-[EntB aryl-carrier protein] + adenosine 3',5'-bisphosphate + H+  (cytosol)
   Genes: (bin_026_contig26_1649_2014_+) or (bin_026_contig71_5424_6071_-) or (bin_026_contig431_3163_3339_+) or (bin_026_contig78_142_522_-) or (bin_026_contig431_3505_3789_+) or (bin_026_contig412_10669_10866_+) or (bin_026_contig71_5225_5482_-) or (bin_026_contig412_10124_10663_+)

8. holo-[acyl-carrier-protein] synthase (RXN-15889)
   an apo-[EntF L-seryl-carrier protein] + CoA -> a holo-[EntF L-seryl-carrier protein] + adenosine 3',5'-bisphosphate + H+  (cytosol)
   Genes: (bin_026_contig26_1649_2014_+) or (bin_026_contig71_5424_6071_-) or (bin_026_contig431_3163_3339_+) or (bin_026_contig78_142_522_-) or (bin_026_contig431_3505_3789_+) or (bin_026_contig412_10669_10866_+) or (bin_026_contig71_5225_5482_-) or (bin_026_contig412_10124_10663_+)